Squalene and cholesterol synthesis in Escherichia coli DEC1B
Subsystem of AGORA2 Escherichia coli DEC1B, a genome-scale metabolic model of Escherichia coli DEC1B, version 2.01. It holds 4 reactions and 7 genes.

1. Diphosphomevalonate Decarboxylase, Cytosol
   (R)-5-Diphosphomevalonate + ATP → ADP + Carbon dioxide + Isopentenyl diphosphate + hydrogenphosphate  (cytosol)
   Genes: WP_000137653.1
   MetaNetX MNXR68753

2. Isopentenyl-Diphosphate D-Isomerase, EC 5.3.3.2
   Isopentenyl diphosphate ⇌ Dimethylallyl diphosphate  (cytosol)
   Genes: WP_001192787.1 or BC88_RS09015
   Rhea 23287; KEGG R01123; MetaNetX MNXR100796

3. (2E,6E)-farnesyl-diphosphate diphosphate-lyase(alpha-farnesene-forming)
   Farnesyl diphosphate ⇌ alpha-Farnesene + Diphosphate  (cytosol)
   Genes: BC88_RS11625 or WP_000918470.1

4. Mevalonate Kinase (ATP) Cytosol
   ATP + (R)-mevalonate → (R)-5-phosphonatomevalonate(3-) + ADP + proton  (cytosol)
   Genes: WP_000559088.1 or WP_001219313.1
   MetaNetX MNXR3507